One subsystem of Gut microbiome atlas model msp_0535, a genome-scale metabolic model of Prevotellaceae bacterium CIM:MAG 724 (metagenomic species pangenome msp_0535): 5 reactions.
The model file names no subsystems; reactions are grouped by the subsystem or pathway that their identifiers have in BiGG, VMH, KEGG or MetaCyc, so a group may be only a fragment of its pathway.

- H2O + Formylanthranilate <-> Formate + H+ + Anthranilate in the cytosol. N-Formylanthranilate amidohydrolase (EC 3.5.1.9), no gene assigned.
- H2O + N-Formylkynurenine <-> Formate + H+ + L-Kynurenine in the cytosol. N-Formyl-L-kynurenine amidohydrolase (EC 3.5.1.9), no gene assigned.
- H2O + 5-Hydroxy-N-formylkynurenine <-> Formate + H+ + 5-Hydroxykynurenine in the cytosol. Aryl-formylamine amidohydrolase (EC 3.5.1.9), no gene assigned.
- 2 H2O + 3-Indoleacetonitrile <-> NH3 + Indoleacetate in the cytosol. 3-Indoleacetonitrile aminohydrolase (EC 3.5.5.1), no gene assigned.
- H2O + Indole-3-acetamide -> NH3 + Indoleacetate in the cytosol. Indole-3-acetamide amidohydrolase (EC 3.5.1.4), no gene assigned.

Subsystem: Tryptophan metabolism